One subsystem of Path2Models BMID000000140695, a genome-scale metabolic model of Erysipelothrix rhusiopathiae (strain Fujisawa): 13 reactions and 8 genes.
The model assigns no subsystems; reactions are grouped by the KEGG pathway of their KEGG reaction, so a group may be only a fragment of its pathway. Arrows are two-way because the pipeline did not curate directions.

1. acyl-CoA:sn-glycerol-3-phosphate 1-O-acyltransferase, EC 2.3.1.15
   CoA + 1-acyl-sn-glycerol 3-phosphate <-> acyl-CoA + sn-glycerol 3-phosphate(2-)  (intracellular)
   Genes: plsY [ERH_0938]

2. sn-Glycero-3-phosphoethanolamine glycerophosphohydrolase, EC 3.1.4.2, 3.1.4.46
   H2O + sn-glycero-3-phosphoethanolamine zwitterion <-> H(+) + ethanolamine + sn-glycerol 3-phosphate(2-)  (intracellular)
   Genes: ERH_RS00880 [ERH_0169]

3. sn-Glycerol-3-phosphate:NAD+ 2-oxidoreductase, EC 1.1.1.261, 1.1.1.8, 1.1.1.94
   H(+) + NADH(2-) + glycerone phosphate <-> sn-glycerol 3-phosphate(2-) + NAD(+)  (intracellular)
   Genes: ERH_RS04810 [ERH_0951]

4. sn-Glycerol-3-phosphate:NADP+ 2-oxidoreductase, EC 1.1.1.261, 1.1.1.94
   H(+) + NADPH + glycerone phosphate <-> NADP(+) + sn-glycerol 3-phosphate(2-)  (intracellular)
   Genes: ERH_RS04810 [ERH_0951]

5. CTP:sn-glycerol-3-phosphate cytidylyltransferase, EC 2.7.7.39
   H(+) + diphosphate(3-) + CDP-glycerol(2-) <-> H(+) + CTP(3-) + sn-glycerol 3-phosphate(2-)  (intracellular)
   Genes: tagD [ERH_1439]

6. CTP:phosphatidate cytidyltransferase, EC 2.7.7.41
   H(+) + diphosphate(3-) + a CDP-diacylglycerol <-> H(+) + a 1,2-diacylglycerol-3-phosphate + CTP(3-)  (intracellular)
   Genes: ERH_RS03300 [ERH_0646]

7. ATP:1,2-diacylglycerol 3-phosphotransferase, EC 2.7.1.107
   H(+) + a 1,2-diacylglycerol-3-phosphate + ADP <-> ATP + 1,2-diacyl-sn-glycerol  (intracellular)
   Genes: ERH_RS04925 [ERH_0974]

8. 1,2-diacyl-sn-glycerol 3-phosphate phosphohydrolase, EC 3.1.3.4, 3.1.3.81
   1,2-diacyl-sn-glycerol + phosphate <-> a 1,2-diacylglycerol-3-phosphate + H2O  (intracellular)
   Genes: ERH_RS04925 [ERH_0974]

9. CTP:1,2-diacyl-sn-glycerol 3-phosphotransferase, EC 2.7.1.174
   H(+) + a 1,2-diacylglycerol-3-phosphate + CDP <-> 1,2-diacyl-sn-glycerol + CTP(3-)  (intracellular)
   Genes: ERH_RS04925 [ERH_0974]

10. sn-Glycero-3-phosphocholine glycerophosphohydrolase, EC 3.1.4.2, 3.1.4.46
   H2O + L-alpha-glycerophosphocholine <-> H(+) + sn-glycerol 3-phosphate(2-) + choline  (intracellular)
   Genes: ERH_RS00880 [ERH_0169]

11. CDP-diacylglycerol:sn-glycerol-3-phosphate 3-phosphatidyltransferase, EC 2.7.8.5
   H(+) + CMP + 3-(3-sn-phosphatidyl)-sn-glycerol 1-phosphate <-> a CDP-diacylglycerol + sn-glycerol 3-phosphate(2-)  (intracellular)
   Genes: pgsA [ERH_0662]

12. CDP-diacylglycerol:phosphatidylglycerol 3-phosphatidyltransferase, EC 2.7.8.-, 2.7.8.5
   H(+) + CMP + a cardiolipin <-> a CDP-diacylglycerol + sn-glycerol 3-phosphate(2-)  (intracellular)
   Genes: cls [ERH_0333]

13. R07390, EC 2.7.8.-
   alditol + a cardiolipin <-> 2 sn-glycerol 3-phosphate(2-)  (intracellular)
   Genes: cls [ERH_0333]

Genes: plsY, ERH_RS04925, ERH_RS00880, ERH_RS04810, ERH_RS03300, tagD, pgsA, cls

Subsystem: Glycerophospholipid metabolism